One subsystem of AGORA2 Staphylococcus aureus M0197, a genome-scale metabolic model of Staphylococcus aureus M0197, version 2.01: 9 reactions and 14 genes.

- 2 Acetyl-CoA <=> Acetoacetyl-CoA + CoA in the cytosol. Acetyl Coenzyme A C-Acetyltransferase (EC 2.3.1.9), encoded by (SWY_RS10500 or SWY_RS09440 or SWY_RS08845) or (SWY_RS09440 or SWY_RS10500).
- chorismate + L-glutamine => anthranilate + L-glutamate + H+ + Pyruvate in the cytosol. anthranilate synthase (EC 4.1.3.27), encoded by 1157015.3.2100_1.peg or 1157015.3.2101_2.peg.
- anthranilate + 5-Phospho-alpha-D-ribose 1-diphosphate => Diphosphate + N-(5-Phospho-D-ribosyl)anthranilate in the cytosol. anthranilate phosphoribosyltransferase (EC 2.4.2.18), encoded by 1157015.3.2102_5.peg.
- N-(5-Phospho-D-ribosyl)anthranilate <=> 1-(2-Carboxyphenylamino)-1-deoxy-D-ribulose 5-phosphate in the cytosol. phosphoribosylanthranilate isomerase (EC 5.3.1.24), encoded by 1157015.3.2104_6.peg.
- 1-(2-Carboxyphenylamino)-1-deoxy-D-ribulose 5-phosphate + H+ => C-(3-Indolyl)-glycerol 3-phosphate + CO2 + H2O in the cytosol. indole-3-glycerol-phosphate synthase (EC 4.1.1.48), encoded by 1157015.3.2103_9.peg.
- C-(3-Indolyl)-glycerol 3-phosphate + L-serine => Glyceraldehyde 3-phosphate + H2O + L-tryptophan in the cytosol. tryptophan synthase (indoleglycerol phosphate) (EC 4.2.1.20), encoded by 1157015.3.2105_11.peg or 1157015.3.2106_10.peg.
- C-(3-Indolyl)-glycerol 3-phosphate <=> Glyceraldehyde 3-phosphate + Indole in the cytosol. (1S,2R)-1-C-(indol-3-yl)glycerol 3-phosphate (EC 4.2.1.20), encoded by SWY_RS14750 and SWY_RS14755.
- Indole + L-serine => H2O + L-tryptophan in the cytosol. tryptophan synthase (indole) (EC 4.2.1.122, 4.2.1.20), encoded by SWY_RS14755 and SWY_RS14750.
- chorismate + Ammonium => anthranilate + H2O + H+ + Pyruvate in the cytosol. anthranilate synthase 2 (EC 4.1.3.27), encoded by SWY_RS14725 and SWY_RS14730.

Subsystem: Tryptophan metabolism